AGORA2 Escherichia coli 96 0939: O-glycan degradation
Organism: Escherichia coli 96 0939
5 reactions and 3 genes.

reaction | equation | compartment | EC | gene rule | PMID
GD1BS: GD1b synthase | CMP-N-acetyl-beta-neuraminate(2-) + ganglioside GM1 <=> CMP + GD1b + H+ | cytosol | - | WP_000347215.1 or BE40_RS21995 | -
GD2S: GD2 synthase | N-Acetyl-D-galactosaminyl-1,4-beta-N-acetylneuraminyl-2,3-alpha-D- galactosyl-1,4-beta-D-glucosylceramide + CMP-N-acetyl-beta-neuraminate(2-) <=> CMP + GD2 + H+ | cytosol | - | WP_000347215.1 or BE40_RS21995 | -
GQ1S: GQ1 synthase | CMP-N-acetyl-beta-neuraminate(2-) + GT1a <=> CMP + GQ1 + H+ | cytosol | - | BE40_RS21995 or WP_000347215.1 | -
GT1BS: GT1b synthase | CMP-N-acetyl-beta-neuraminate(2-) + N-acetylneuraminosyl-D-galactosyl-N-acetyl-D-galactosaminyl-(N-acetylneuraminosyl)-D-galactosyl-D-glucosylceramide dianion <=> CMP + GT1b + H+ | cytosol | - | WP_000347215.1 or BE40_RS21995 | -
NEU23: Sialidase, Cytosol (Neu2) | GT1b + H2O => N-acetylneuraminate + GD1b | cytosol | - | WP_000871478.1 | -